Pathway: Phenylalanine metabolism - Bacillus sp. S3
KEGG pathway baca00360
Organism: Bacillus sp. S3 (Prokaryotes > Bacteria > Bacilli > Bacillus)
Genes are placed on KEGG's reference pathway by orthology. The organism may not use every step.
Class: Metabolism > Amino acid metabolism

Reactions:
2-Hydroxy-2,4-pentadienoate => 4-Hydroxy-2-oxopentanoate. 2-Hydroxy-2,4-pentadienoate + H2O <=> 4-Hydroxy-2-oxopentanoate (R02601, EC 4.2.1.80). Catalysed by 2-keto-4-pentenoate hydratase: FAY30_13095.
4-Hydroxy-2-oxopentanoate => Acetaldehyde. Acetaldehyde + Pyruvate <=> 4-Hydroxy-2-oxopentanoate (R00750, EC 4.1.3.39). Catalysed by 4-hydroxy 2-oxovalerate aldolase: FAY30_22335.
(3S)-3-Hydroxyadipyl-CoA => 3-Oxoadipyl-CoA. (3S)-3-Hydroxyadipyl-CoA + NAD+ <=> 3-Oxoadipyl-CoA + NADH + H+ (R06941, EC 1.1.1.157). Catalysed by 3-hydroxybutyryl-CoA dehydrogenase: FAY30_25135.
Phenylpyruvate <=> L-Phenylalanine. L-Phenylalanine + 2-Oxoglutarate <=> Phenylpyruvate + L-Glutamate (R00694, EC 2.6.1.1, 2.6.1.9). Catalysed by aspartate aminotransferase: FAY30_15825; histidinol-phosphate aminotransferase: FAY30_01180, hisC (FAY30_14040), FAY30_15965; aspartate aminotransferase: FAY30_02605.
Phenylpyruvate => 2-Hydroxyphenylacetate. Phenylpyruvate + Oxygen <=> 2-Hydroxyphenylacetate + CO2 (R01372, EC 1.13.11.27). Catalysed by 4-hydroxyphenylpyruvate dioxygenase: hppD (FAY30_14750).
D-Phenylalanine <=> Phenylpyruvate. D-Phenylalanine + 2-Oxoglutarate <=> Phenylpyruvate + D-Glutamate (R01582, EC 2.6.1.21). Catalysed by D-alanine transaminase: dat (FAY30_22530), dat (FAY30_22615).
2-Phenylacetamide => Phenylacetic acid. 2-Phenylacetamide + H2O <=> Phenylacetic acid + Ammonia (R02540, EC 3.5.1.4). Catalysed by amidase: FAY30_05770, FAY30_05915, FAY30_13940.
L-Phenylalanine => L-Tyrosine. Tetrahydrobiopterin + L-Phenylalanine + Oxygen <=> Dihydrobiopterin + L-Tyrosine + H2O (R01795, EC 1.14.16.1). Catalysed by phenylalanine-4-hydroxylase: FAY30_05985.
